One subsystem of Path2Models BMID000000142107, a genome-scale metabolic model of Mycobacterium tuberculosis KZN 605: 1 reaction and 1 gene.
The model assigns no subsystems; reactions are grouped by the KEGG pathway of their KEGG reaction, so a group may be only a fragment of its pathway. Arrows are two-way because the pipeline did not curate directions.

reaction | equation | compartment | EC | gene rule | PMID
R07940 | 1,7-dimethylxanthine ⇌ 5-acetamido-6-formamido-3-methyluracil | intracellular | 2.3.1.5 | TBXG_003580 | -

Subsystem: Caffeine metabolism